GCA_051201525.1 (dienerlab/2026_strain_course): adenine and adenosine salvage I
Organism: an organism or community that the file does not name
15 reactions and 4 genes.

1. Adenosine:phosphate alpha-D-ribosyltransferase (rxn01138_c0), EC 2.4.2.1
   Phosphate + Adenosine ⇌ Adenine + Ribose 1-phosphate  (cytosol)
   Genes: CP170812_1_2001 or CP170812_1_2325

2. AMP:diphosphate phospho-D-ribosyltransferase (rxn00139_c0), EC 2.4.2.8
   PRPP + Adenine → PPi + H+ + AMP  (cytosol)
   Genes: CP170812_1_1247

3. Deoxyadenosine:orthophosphate ribosyltransferase (rxn01859_c0), EC 2.4.2.1
   Phosphate + Deoxyadenosine ⇌ Adenine + deoxyribose-1-phosphate  (cytosol)
   Genes: CP170812_1_2001 or CP170812_1_2325

4. Deoxyguanosine:orthophosphate ribosyltransferase (rxn01446_c0), EC 2.4.2.2, 2.4.2.4
   Phosphate + Deoxyguanosine ⇌ Guanine + deoxyribose-1-phosphate  (cytosol)
   Genes: CP170812_1_2001 or CP170812_1_2319 or CP170812_1_2325

5. GMP:diphosphate 5-phospho-alpha-D-ribosyltransferase (rxn00915_c0), EC 2.4.2.22
   PRPP + Guanine → PPi + H+ + GMP  (cytosol)
   Genes: CP170812_1_1247

6. guanosine:phosphate alpha-D-ribosyltransferase (rxn01548_c0), EC 2.4.2.1
   Phosphate + Guanosine ⇌ Ribose 1-phosphate + Guanine  (cytosol)
   Genes: CP170812_1_2001 or CP170812_1_2325

7. inosine:phosphate alpha-D-ribosyltransferase (rxn01358_c0), EC 2.4.2.1
   Phosphate + Inosine ⇌ Ribose 1-phosphate + HYXN  (cytosol)
   Genes: CP170812_1_2001 or CP170812_1_2325

8. Deoxyinosine:orthophosphate ribosyltransferase (rxn01985_c0), EC 2.4.2.2, 2.4.2.4
   Phosphate + Deoxyinosine ⇌ HYXN + deoxyribose-1-phosphate  (cytosol)
   Genes: CP170812_1_2001 or CP170812_1_2319 or CP170812_1_2325

9. deoxyuridine:orthophosphate 2-deoxy-D-ribosyltransferase (rxn01799_c0), EC 2.4.2.2, 2.4.2.4
   Phosphate + Deoxyuridine ⇌ Uracil + deoxyribose-1-phosphate  (cytosol)
   Genes: CP170812_1_2001 or CP170812_1_2319 or CP170812_1_2325

10. purine-nucleoside:phosphate ribosyltransferase (rxn01684_c0), EC 2.4.2.1
   Phosphate + Nebularine ⇌ Ribose 1-phosphate + Purine  (cytosol)
   Genes: CP170812_1_2001 or CP170812_1_2325

11. N-Ribosylnicotinamide:orthophosphate ribosyltransferase (rxn01646_c0), EC 2.4.2.1
   Phosphate + N-Ribosylnicotinamide → H+ + Ribose 1-phosphate + Nicotinamide  (cytosol)
   Genes: CP170812_1_2001 or CP170812_1_2325

12. Nicotinate D-ribonucleoside:orthophosphate ribosyltransferase (rxn01647_c0), EC 2.4.2.1
   Phosphate + Nicotinate D-ribonucleoside → H+ + Ribose 1-phosphate + Niacin  (cytosol)
   Genes: CP170812_1_2001 or CP170812_1_2325

13. Xanthosine:orthophosphate ribosyltransferase (rxn01649_c0), EC 2.4.2.1
   Phosphate + Xanthosine → Ribose 1-phosphate + XAN  (cytosol)
   Genes: CP170812_1_2001 or CP170812_1_2325

14. 1-(5'-Phosphoribosyl)-5-amino-4-imidazolecarboxamide:pyrophosphate phosphoribosyltransferase (rxn03039_c0), EC 2.4.2.7
   PRPP + 5-Amino-4-imidazolecarboxyamide → PPi + H+ + AICAR  (cytosol)

15. adenine phosphoribosyltransferase (rxn12778_c0), EC 2.4.2.7
   PPi + H+ + AICAR ⇌ PRPP + C04051  (cytosol)